One subsystem of Lactobacillus salivarius strain KLW007 (Tjmoutinho/Lactobacillus), a genome-scale metabolic model of Ligilactobacillus salivarius: 3 reactions and 3 genes.
The model file names no subsystems; reactions are grouped by the subsystem or pathway that their identifiers have in BiGG, VMH, KEGG or MetaCyc, so a group may be only a fragment of its pathway.

reaction | equation | compartment | EC | gene rule | PMID
Shikimate:NADP+ 3-oxidoreductase | NADP + Shikimate <-> NADPH + H+ + 3-Dehydroshikimate | cytosol | 1.1.1.25, 1.1.1.282 | 1624__SBML_DOTaSBML_DOT__peg_._1315 | -
L-arogenate:2-oxoglutarate aminotransferase | Oxaloacetate + Pretyrosine <-> L-Aspartate + Prephenate | cytosol | 2.6.1.57, 2.6.1.78 | 1624__SBML_DOTaSBML_DOT__peg_._1104 | -
3-Dehydroquinate hydro-lyase | 5-Dehydroquinate -> H2O + 3-Dehydroshikimate | cytosol | 4.2.1.10 | 1624__SBML_DOTaSBML_DOT__peg_._1316 | -

Genes: 1624__SBML_DOTaSBML_DOT__peg_._1315, 1624__SBML_DOTaSBML_DOT__peg_._1104, 1624__SBML_DOTaSBML_DOT__peg_._1316

Subsystem: Phenylalanine, tyrosine and tryptophan biosynthesis